Pathway: Biosynthesis of secondary metabolites - Pseudomonas wayambapalatensis (part 3 of 3)
KEGG pathway pwy01110
Organism: Pseudomonas wayambapalatensis (Prokaryotes > Bacteria > other Gammaproteobacteria > Pseudomonas)
Projected from a reference pathway through KEGG orthologs, so not all of it need apply to this organism.

Further reactions:
  L-Ornithine <=> Putrescine. L-Ornithine <=> Putrescine + CO2 (R00670, EC 4.1.1.17). Catalysed by ornithine decarboxylase: HU734_005275.
  L-Ornithine <=> L-Proline. L-Ornithine <=> L-Proline + Ammonia (R00671, EC 4.3.1.12). Catalysed by ornithine cyclodeaminase: HU734_017165.
  sn-Glycerol 3-phosphate <=> Glycerone phosphate. sn-Glycerol 3-phosphate + NAD+ <=> Glycerone phosphate + NADH + H+ (R00842, EC 1.1.1.94). Catalysed by glycerol-3-phosphate dehydrogenase (NAD(P)+): HU734_009430.
  sn-Glycerol 3-phosphate <=> Glycerone phosphate. sn-Glycerol 3-phosphate + NADP+ <=> Glycerone phosphate + NADPH + H+ (R00844, EC 1.1.1.94). Catalysed by glycerol-3-phosphate dehydrogenase (NAD(P)+): HU734_009430.
  sn-Glycerol 3-phosphate <=> Glycerone phosphate. sn-Glycerol 3-phosphate + FAD <=> Glycerone phosphate + FADH2 (R00848, EC 1.1.5.3). Catalysed by glycerol-3-phosphate dehydrogenase: glpD (HU734_019840).
  sn-Glycerol 3-phosphate <=> 1-Acyl-sn-glycerol 3-phosphate. sn-Glycerol 3-phosphate + Acyl-CoA <=> 1-Acyl-sn-glycerol 3-phosphate + CoA (R00851, EC 2.3.1.15). Catalysed by glycerol-3-phosphate O-acyltransferase: plsB (HU734_006325).
  2-Polyprenyl-6-methoxyphenol <=> 2-Polyprenyl-6-methoxy-1,4-benzoquinone. 2-Polyprenyl-6-methoxyphenol + Oxygen <=> 2-Polyprenyl-6-methoxy-1,4-benzoquinone + H2O (R08773, EC 1.14.13.-). Catalysed by 2-octaprenyl-6-methoxyphenol hydroxylase: ubiH.
  2-Polyprenyl-6-methoxy-1,4-benzoquinone <=> 2-Polyprenyl-3-methyl-6-methoxy-1,4-benzoquinone. 2-Polyprenyl-6-methoxy-1,4-benzoquinone + S-Adenosyl-L-methionine <=> 2-Polyprenyl-3-methyl-6-methoxy-1,4-benzoquinone + S-Adenosyl-L-homocysteine (R08774). Catalysed by demethylmenaquinone methyltransferase / 2-methoxy-6-polyprenyl-1,4-benzoquinol methylase: ubiE.
  D-Fructose 1,6-bisphosphate <=> Glycerone phosphate + D-Glyceraldehyde 3-phosphate (R01068, EC 4.1.2.13). Catalysed by fructose-bisphosphate aldolase, class II: fba (HU734_003135).
  D-Glyceraldehyde 3-phosphate <=> Glycerone phosphate (R01015, EC 5.3.1.1). Catalysed by triosephosphate isomerase (TIM): tpiA (HU734_022430).
  D-Glyceraldehyde 3-phosphate <=> 3-Phospho-D-glyceroyl phosphate. D-Glyceraldehyde 3-phosphate + Orthophosphate + NAD+ <=> 3-Phospho-D-glyceroyl phosphate + NADH + H+ (R01061, EC 1.2.1.12). Catalysed by glyceraldehyde 3-phosphate dehydrogenase (phosphorylating): HU734_009070, gap (HU734_020730).
  D-Glyceraldehyde 3-phosphate + D-Fructose 6-phosphate <=> D-Erythrose 4-phosphate + D-Xylulose 5-phosphate. D-Fructose 6-phosphate + D-Glyceraldehyde 3-phosphate <=> D-Erythrose 4-phosphate + D-Xylulose 5-phosphate (R01067, EC 2.2.1.1). Catalysed by transketolase: tkt (HU734_003110).
  D-Glyceraldehyde 3-phosphate + Sedoheptulose 7-phosphate <=> D-Xylulose 5-phosphate + D-Ribose 5-phosphate. Sedoheptulose 7-phosphate + D-Glyceraldehyde 3-phosphate <=> D-Ribose 5-phosphate + D-Xylulose 5-phosphate (R01641, EC 2.2.1.1). Catalysed by transketolase: tkt.
  D-Ribose 5-phosphate <=> 5-Phospho-alpha-D-ribose 1-diphosphate. ATP + D-Ribose 5-phosphate <=> AMP + 5-Phospho-alpha-D-ribose 1-diphosphate (R01049, EC 2.7.6.1). Catalysed by ribose-phosphate pyrophosphokinase: HU734_021815.
  D-Ribose 5-phosphate <=> D-Ribulose 5-phosphate (R01056, EC 5.3.1.6). Catalysed by ribose 5-phosphate isomerase A: rpiA (HU734_001865).
  D-Glyceraldehyde 3-phosphate + Sedoheptulose 7-phosphate <=> D-Erythrose 4-phosphate + D-Fructose 6-phosphate. Sedoheptulose 7-phosphate + D-Glyceraldehyde 3-phosphate <=> D-Erythrose 4-phosphate + D-Fructose 6-phosphate (R08575, EC 2.2.1.2). Catalysed by transaldolase: tal (HU734_009175).
  D-Fructose 6-phosphate <=> D-Fructose 1,6-bisphosphate. D-Fructose 1,6-bisphosphate + H2O <=> D-Fructose 6-phosphate + Orthophosphate (R00762, EC 3.1.3.11). Catalysed by fructose-1,6-bisphosphatase I: HU734_002715.
  2-Oxoadipate <=> Glutaryl-CoA. 2-Oxoadipate + CoA + NAD+ <=> Glutaryl-CoA + CO2 + NADH + H+ (R01933, EC 1.2.1.-). Catalysed by dihydrolipoyl dehydrogenase: lpdA; 2-oxoglutarate dehydrogenase E2 component (dihydrolipoamide succinyltransferase): odhB.
  Glutaryl-CoA <=> Crotonoyl-CoA. Glutaryl-CoA + Electron-transferring flavoprotein <=> Crotonoyl-CoA + Reduced electron-transferring flavoprotein + CO2 (R02488, EC 1.3.8.6). Catalysed by glutaryl-CoA dehydrogenase: HU734_001450.
  Indole <=> L-Tryptophan. L-Serine + Indole <=> L-Tryptophan + H2O (R00674, EC 4.2.1.20). Catalysed by tryptophan synthase alpha chain: trpA; tryptophan synthase beta chain: trpB.
  Shikimate <=> 3-Dehydroshikimate. Shikimate + PQQ <=> 3-Dehydroshikimate + PQQH2 (R02415, EC 1.1.5.8). Catalysed by quinate dehydrogenase (quinone): HU734_014890.
  L-Arginine <=> L-Citrulline. L-Arginine + H2O <=> L-Citrulline + Ammonia (R00552, EC 3.5.3.6). Catalysed by arginine deiminase: arcA (HU734_020775).
  L-Arginine <=> Agmatine. L-Arginine <=> Agmatine + CO2 (R00566, EC 4.1.1.19). Catalysed by arginine decarboxylase: HU734_009570; arginine decarboxylase: speA (HU734_003980).
  Agmatine <=> N-Carbamoylputrescine. Agmatine + H2O <=> N-Carbamoylputrescine + Ammonia (R01416, EC 3.5.3.12). Catalysed by agmatine deiminase: HU734_021395, HU734_021410.
  Prephenate <=> 3-(4-Hydroxyphenyl)pyruvate. Prephenate + NAD+ <=> 3-(4-Hydroxyphenyl)pyruvate + CO2 + NADH + H+ (R01728, EC 1.3.1.12). Catalysed by cyclohexadieny/prephenate dehydrogenase / 3-phosphoshikimate 1-carboxyvinyltransferase: HU734_007660.
  Isocitrate <=> Oxalosuccinate. Isocitrate + NADP+ <=> Oxalosuccinate + NADPH + H+ (R01899, EC 1.1.1.42). Catalysed by isocitrate dehydrogenase: icd (HU734_016485), HU734_016490.
  Oxalosuccinate <=> 2-Oxoglutarate. Oxalosuccinate <=> 2-Oxoglutarate + CO2 (R00268, EC 1.1.1.42). Catalysed by isocitrate dehydrogenase: icd, HU734_016490.
  (S)-Malate <=> Oxaloacetate. (S)-Malate + Quinone <=> Oxaloacetate + Hydroquinone (R00361, EC 1.1.5.4). Catalysed by malate dehydrogenase (quinone): mqo (HU734_019140), mqo (HU734_021695).
  (S)-Malate <=> Fumarate. (S)-Malate <=> Fumarate + H2O (R01082, EC 4.2.1.2). Catalysed by fumarate hydratase, class I: HU734_006020; fumarate hydratase, class II: HU734_007580, HU734_021020.
  D-Glucose 1-phosphate <=> alpha-D-Glucose 6-phosphate (R00959, EC 5.4.2.2). Catalysed by phosphoglucomutase: pgm (HU734_012260); phosphomannomutase / phosphoglucomutase: HU734_000315.
  alpha-D-Glucose 6-phosphate <=> beta-D-Glucose 6-phosphate (R02739, EC 5.1.3.15, 5.3.1.9). Catalysed by glucose-6-phosphate 1-epimerase: HU734_001205; glucose-6-phosphate isomerase: pgi (HU734_022355).
  beta-D-Glucose 6-phosphate <=> D-Glucono-1,5-lactone 6-phosphate. beta-D-Glucose 6-phosphate + NADP+ <=> D-Glucono-1,5-lactone 6-phosphate + NADPH + H+ (R02736, EC 1.1.1.363, 1.1.1.49). Catalysed by glucose-6-phosphate 1-dehydrogenase: zwf (HU734_001110), zwf (HU734_016575), zwf (HU734_020665).
  D-Glucono-1,5-lactone 6-phosphate <=> 6-Phospho-D-gluconate. D-Glucono-1,5-lactone 6-phosphate + H2O <=> 6-Phospho-D-gluconate (R02035, EC 3.1.1.31). Catalysed by 6-phosphogluconolactonase: pgl (HU734_020660); 6-phosphogluconolactonase: HU734_019420.
  6-Phospho-D-gluconate <=> D-Ribulose 5-phosphate. 6-Phospho-D-gluconate + NADP+ <=> D-Ribulose 5-phosphate + CO2 + NADPH + H+ (R01528, EC 1.1.1.44). Catalysed by 6-phosphogluconate dehydrogenase: gnd (HU734_016580).
  6-Phospho-D-gluconate <=> D-Ribulose 5-phosphate. 6-Phospho-D-gluconate + NAD+ <=> D-Ribulose 5-phosphate + CO2 + NADH + H+ (R10221, EC 1.1.1.343). Catalysed by 6-phosphogluconate dehydrogenase: gnd.
  beta-D-Glucose 6-phosphate <=> D-Glucono-1,5-lactone 6-phosphate. beta-D-Glucose 6-phosphate + NAD+ <=> D-Glucono-1,5-lactone 6-phosphate + NADH + H+ (R10907, EC 1.1.1.363). Catalysed by glucose-6-phosphate 1-dehydrogenase: zwf.
  alpha-D-Glucose 6-phosphate <=> beta-D-Fructose 6-phosphate (R02740, EC 5.3.1.9). Catalysed by glucose-6-phosphate isomerase: pgi.
  alpha-D-Glucose 6-phosphate <=> D-Fructose 6-phosphate (R13199, EC 5.3.1.9). Catalysed by glucose-6-phosphate isomerase: pgi.
  D-Glucose 1-phosphate <=> D-Glucose 6-phosphate (R08639, EC 5.4.2.2). Catalysed by phosphoglucomutase: pgm; phosphomannomutase / phosphoglucomutase: HU734_000315.
  D-Glucose 6-phosphate <=> D-Glucose. ATP + D-Glucose <=> ADP + D-Glucose 6-phosphate (R00299, EC 2.7.1.2). Catalysed by glucokinase: HU734_020720.
  D-Glucose <=> D-Glucono-1,5-lactone. D-Glucose + Quinone <=> D-Glucono-1,5-lactone + Hydroquinone (R00305, EC 1.1.5.9). Catalysed by glucose dehydrogenase: HU734_019120.
  D-Gluconic acid <=> 6-Phospho-D-gluconate. ATP + D-Gluconic acid <=> ADP + 6-Phospho-D-gluconate (R01737, EC 2.7.1.12). Catalysed by gluconokinase: HU734_014605.
  D-Glucose <=> D-Glucono-1,5-lactone. D-Glucose + Ubiquinone <=> D-Glucono-1,5-lactone + Ubiquinol (R06620, EC 1.1.5.2). Catalysed by quinoprotein glucose dehydrogenase: HU734_019940.
  D-Glucose 6-phosphate <=> D-Fructose 6-phosphate (R00771, EC 5.3.1.9). Catalysed by glucose-6-phosphate isomerase: pgi.
  1D-myo-Inositol 3-phosphate <=> myo-Inositol. 1D-myo-Inositol 3-phosphate + H2O <=> myo-Inositol + Orthophosphate (R01187, EC 3.1.3.25). Catalysed by myo-inositol-1(or 4)-monophosphatase: HU734_005140.
  Starch <=> D-Glucose 1-phosphate. Starch + Orthophosphate <=> Amylose + D-Glucose 1-phosphate (R02111, EC 2.4.1.1). Catalysed by glycogen phosphorylase: HU734_002705; 4-alpha-glucanotransferase: malQ (HU734_016605).
  Starch <=> Maltose + Dextrin. Starch <=> Dextrin + Maltose (R02112, EC 3.2.1.1). Catalysed by maltose alpha-D-glucosyltransferase / alpha-amylase: treS (HU734_016660).
  Maltodextrin <=> Maltose. Maltodextrin + H2O <=> Maltose (R11262, EC 3.2.1.1). Catalysed by maltose alpha-D-glucosyltransferase / alpha-amylase: treS.
  L-Homoserine <=> O-Succinyl-L-homoserine. Succinyl-CoA + L-Homoserine <=> CoA + O-Succinyl-L-homoserine (R01777, EC 2.3.1.46). Catalysed by homoserine O-acetyltransferase/O-succinyltransferase: HU734_002130.
  Succinate <=> Succinyl-CoA. ATP + Succinate + CoA <=> ADP + Orthophosphate + Succinyl-CoA (R00405, EC 6.2.1.5). Catalysed by succinyl-CoA synthetase alpha subunit: sucD (HU734_009355); succinyl-CoA synthetase beta subunit: sucC (HU734_009350).
  Succinate <=> Fumarate. Quinone + Succinate <=> Hydroquinone + Fumarate (R02164, EC 1.3.5.1). Catalysed by succinate dehydrogenase flavoprotein subunit: sdhA (HU734_009325); succinate dehydrogenase iron-sulfur subunit: HU734_009330; succinate dehydrogenase cytochrome b subunit: sdhC (HU734_009315); succinate dehydrogenase membrane anchor subunit: sdhD (HU734_009320).
  Succinate <=> Succinyl-CoA. Succinyl-CoA + Acetate <=> Acetyl-CoA + Succinate (R10343, EC 2.8.3.18). Catalysed by succinyl-CoA:acetate CoA-transferase: HU734_001425.
  L-Threonine <=> 2-Oxobutanoate. L-Threonine <=> 2-Oxobutanoate + Ammonia (R00996, EC 4.3.1.19). Catalysed by threonine dehydratase: ilvA, HU734_003210, HU734_018750; L-serine/L-threonine ammonia-lyase: HU734_012290.
  Links Echinenone and 3'-Hydroxyechinenone. Echinenone + 2 Reduced ferredoxin + H+ + Oxygen <=> 3'-Hydroxyechinenone + 2 Oxidized ferredoxin + H2O (R07561, EC 1.14.15.24). Catalysed by beta-carotene 3-hydroxylase: HU734_013420.
  Links 3'-Hydroxyechinenone and Adonixanthin. 3'-Hydroxyechinenone + 2 Reduced ferredoxin + H+ + Oxygen <=> Adonixanthin + 2 Oxidized ferredoxin + H2O (R07569, EC 1.14.15.24). Catalysed by beta-carotene 3-hydroxylase: HU734_013420.
  Echinenone <=> 3-Hydroxyechinenone. Echinenone + 2 Reduced ferredoxin + H+ + Oxygen <=> 3-Hydroxyechinenone + 2 Oxidized ferredoxin + H2O (R07562, EC 1.14.15.24). Catalysed by beta-carotene 3-hydroxylase: HU734_013420.
  3-Hydroxyechinenone <=> Adonixanthin. 3-Hydroxyechinenone + 2 Reduced ferredoxin + H+ + Oxygen <=> Adonixanthin + 2 Oxidized ferredoxin + H2O (R07570, EC 1.14.15.24). Catalysed by beta-carotene 3-hydroxylase: HU734_013420.
  Penicillin <=> 6-Aminopenicillanate. Penicillin + H2O <=> Carboxylate + 6-Aminopenicillanate (R02170, EC 3.5.1.11). Catalysed by penicillin G amidase: HU734_001800.
  Fe-coproporphyrin III <=> Coproporphyrin III. Fe-coproporphyrin III + 2 H+ <=> Coproporphyrin III + Fe2+ (R11329, EC 4.99.1.9). Catalysed by protoporphyrin/coproporphyrin ferrochelatase: hemH.
  Aminofructose 6-phosphate <=> Iminoerythrose 4-phosphate. Aminofructose 6-phosphate + D-Ribose 5-phosphate <=> Iminoerythrose 4-phosphate + Sedoheptulose 7-phosphate (R06590, EC 2.2.1.1). Catalysed by transketolase: tkt.
  AMP <=> ADP. ATP + AMP <=> 2 ADP (R00127, EC 2.7.4.3). Catalysed by adenylate kinase: adk (HU734_020165).
  IMP <=> 1-(5'-Phosphoribosyl)-5-formamido-4-imidazolecarboxamide. IMP + H2O <=> 1-(5'-Phosphoribosyl)-5-formamido-4-imidazolecarboxamide (R01127, EC 3.5.4.10). Catalysed by phosphoribosylaminoimidazolecarboxamide formyltransferase / IMP cyclohydrolase: purH (HU734_003910).
  IMP <=> Xanthosine 5'-phosphate. IMP + NAD+ + H2O <=> Xanthosine 5'-phosphate + NADH + H+ (R01130, EC 1.1.1.205). Catalysed by IMP dehydrogenase: guaB (HU734_020625).
  Xanthosine 5'-phosphate <=> Xanthine. Xanthosine 5'-phosphate + Diphosphate <=> Xanthine + 5-Phospho-alpha-D-ribose 1-diphosphate (R02142, EC 2.4.2.22, 2.4.2.8). Catalysed by hypoxanthine phosphoribosyltransferase: HU734_021715; xanthine phosphoribosyltransferase: xpt (HU734_000205).
  Xanthosine 5'-phosphate <=> Xanthosine. Xanthosine 5'-phosphate + H2O <=> Xanthosine + Orthophosphate (R02719, EC 3.1.3.5). Catalysed by 5'-nucleotidase: HU734_010975; 5'/3'-nucleotidase: surE (HU734_006550).
  Xanthosine <=> Xanthine. Xanthosine + Orthophosphate <=> Xanthine + alpha-D-Ribose 1-phosphate (R02297, EC 2.4.2.1). Catalysed by purine/pyrimidine-nucleoside phosphorylase: HU734_008930.
  L-Asparagine <=> L-Aspartate. L-Asparagine + H2O <=> L-Aspartate + Ammonia (R00485, EC 3.5.1.1, 3.5.1.38). Catalysed by L-asparaginase: HU734_023380; glutamin-(asparagin-)ase: HU734_010800.
  Sulfate <=> Adenylyl sulfate. ATP + Sulfate <=> Diphosphate + Adenylyl sulfate (R00529, EC 2.7.7.4). Catalysed by bifunctional enzyme CysN/CysC: cysN (HU734_005560); sulfate adenylyltransferase subunit 2: cysD (HU734_005555).
  L-Asparagine <=> L-Aspartate. ATP + L-Aspartate + L-Glutamine + H2O <=> AMP + Diphosphate + L-Asparagine + L-Glutamate (R00578, EC 6.3.5.4). Catalysed by asparagine synthase (glutamine-hydrolysing): HU734_007560, asnB (HU734_007690).
  N-Acetylornithine <=> L-Ornithine. N-Acetylornithine + H2O <=> Acetate + L-Ornithine (R00669, EC 3.5.1.16). Catalysed by acetylornithine deacetylase: argE (HU734_001650), argE (HU734_015920).
  Ethanol <=> Acetaldehyde. Ethanol + NADP+ <=> Acetaldehyde + NADPH + H+ (R00746, EC 1.1.1.2). Catalysed by alcohol/geraniol dehydrogenase (NADP+): HU734_013545; alcohol dehydrogenase (NADP+): HU734_014995.
  Ethanol <=> Acetaldehyde. Ethanol + NAD+ <=> Acetaldehyde + NADH + H+ (R00754, EC 1.1.1.1). Catalysed by alcohol dehydrogenase: HU734_003585; S-(hydroxymethyl)glutathione dehydrogenase / alcohol dehydrogenase: HU734_006530; alcohol dehydrogenase: yiaY (HU734_015570).
  5-Phosphoribosylamine <=> 5-Phospho-alpha-D-ribose 1-diphosphate. 5-Phosphoribosylamine + Diphosphate + L-Glutamate <=> L-Glutamine + 5-Phospho-alpha-D-ribose 1-diphosphate + H2O (R01072, EC 2.4.2.14). Catalysed by amidophosphoribosyltransferase: purF (HU734_017995).
  L-Leucine <=> 4-Methyl-2-oxopentanoate. L-Leucine + H2O + NAD+ <=> 4-Methyl-2-oxopentanoate + Ammonia + NADH + H+ (R01088, EC 1.4.1.9). Catalysed by leucine dehydrogenase: HU734_021270.
  L-Leucine <=> 4-Methyl-2-oxopentanoate. L-Leucine + 2-Oxoglutarate <=> 4-Methyl-2-oxopentanoate + L-Glutamate (R01090, EC 2.6.1.42). Catalysed by branched-chain amino acid aminotransferase: HU734_011600.
  Butanoyl-CoA <=> Crotonoyl-CoA. Butanoyl-CoA + NAD+ <=> Crotonoyl-CoA + NADH + H+ (R01171, EC 1.3.1.44). Catalysed by enoyl-[acyl-carrier protein] reductase / trans-2-enoyl-CoA reductase (NAD+): HU734_021385.
  Butanoyl-CoA <=> Crotonoyl-CoA. Butanoyl-CoA + FAD <=> FADH2 + Crotonoyl-CoA (R01175, EC 1.3.8.1, 1.3.8.7). Catalysed by butyryl-CoA dehydrogenase: HU734_009635; acyl-CoA dehydrogenase: HU734_004490, HU734_012900, HU734_013890, HU734_015275.
  alpha-D-Glucose <=> beta-D-Glucose (R01602, EC 5.1.3.3). Catalysed by aldose 1-epimerase: HU734_012195, HU734_019385.
  beta-D-Glucose <=> beta-D-Glucose 6-phosphate. ATP + beta-D-Glucose <=> ADP + beta-D-Glucose 6-phosphate (R01600, EC 2.7.1.2). Catalysed by glucokinase: HU734_020720.
  Apo-[acyl-carrier protein] <=> Acyl-carrier protein. CoA + Apo-[acyl-carrier protein] <=> Adenosine 3',5'-bisphosphate + Acyl-carrier protein (R01625, EC 2.7.8.7). Catalysed by enterobactin synthetase component D / holo-[acyl-carrier protein] synthase: HU734_019295.
  alpha-D-Glucose <=> alpha-D-Glucose 6-phosphate. ATP + alpha-D-Glucose <=> ADP + alpha-D-Glucose 6-phosphate (R01786, EC 2.7.1.2). Catalysed by glucokinase: HU734_020720.
  (S)-3-Hydroxybutanoyl-CoA <=> Acetoacetyl-CoA. (S)-3-Hydroxybutanoyl-CoA + NAD+ <=> Acetoacetyl-CoA + NADH + H+ (R01975, EC 1.1.1.35). Catalysed by 3-hydroxyacyl-CoA dehydrogenase / enoyl-CoA hydratase / 3-hydroxybutyryl-CoA epimerase / enoyl-CoA isomerase: fadB (HU734_009000).
  Prunasin <=> Mandelonitrile. Prunasin + H2O <=> Mandelonitrile + D-Glucose (R02558, EC 3.2.1.21). Catalysed by beta-glucosidase: bglX.
  Prunasin <=> Amygdalin. Prunasin + D-Glucose <=> Amygdalin + H2O (R02985, EC 3.2.1.21). Catalysed by beta-glucosidase: bglX.
  (S)-3-Hydroxybutanoyl-CoA <=> Crotonoyl-CoA. (S)-3-Hydroxybutanoyl-CoA <=> Crotonoyl-CoA + H2O (R03026, EC 4.2.1.17). Catalysed by enoyl-CoA hydratase: HU734_009640, HU734_013980; 3-hydroxyacyl-CoA dehydrogenase / enoyl-CoA hydratase / 3-hydroxybutyryl-CoA epimerase / enoyl-CoA isomerase: fadB.
  (S)-2-Methylbutanoyl-CoA <=> 2-Methylbut-2-enoyl-CoA. (S)-2-Methylbutanoyl-CoA + Acceptor <=> 2-Methylbut-2-enoyl-CoA + Reduced acceptor (R03172, EC 1.3.8.1, 1.3.8.7). Catalysed by butyryl-CoA dehydrogenase: HU734_009635; acyl-CoA dehydrogenase: HU734_004490, HU734_012900, HU734_013890, HU734_015275.
  Links (S)-2-Methylbutanoyl-CoA and CoA. (S)-2-Methylbutanoyl-CoA + Enzyme N6-(dihydrolipoyl)lysine <=> CoA + [Dihydrolipoyllysine-residue (2-methylpropanoyl)transferase] S-(2-methylbutanoyl)dihydrolipoyllysine (R03174, EC 2.3.1.168). Catalysed by 2-oxoisovalerate dehydrogenase E2 component (dihydrolipoyl transacylase): HU734_008340.
  5-Phosphoribosylamine <=> 5'-Phosphoribosylglycinamide. ATP + 5-Phosphoribosylamine + Glycine <=> ADP + Orthophosphate + 5'-Phosphoribosylglycinamide (R04144, EC 6.3.4.13). Catalysed by phosphoribosylamine---glycine ligase: purD (HU734_003905).
  5'-Phosphoribosylglycinamide <=> 5'-Phosphoribosyl-N-formylglycinamide. 10-Formyltetrahydrofolate + 5'-Phosphoribosylglycinamide <=> Tetrahydrofolate + 5'-Phosphoribosyl-N-formylglycinamide (R04325, EC 2.1.2.2). Catalysed by phosphoribosylglycinamide formyltransferase 1: purN (HU734_019160).
  5'-Phosphoribosyl-N-formylglycinamide <=> 2-(Formamido)-N1-(5'-phosphoribosyl)acetamidine. ATP + 5'-Phosphoribosyl-N-formylglycinamide + L-Glutamine + H2O <=> ADP + Orthophosphate + 2-(Formamido)-N1-(5'-phosphoribosyl)acetamidine + L-Glutamate (R04463, EC 6.3.5.3). Catalysed by phosphoribosylformylglycinamidine synthase: purL (HU734_020540).
  2-(Formamido)-N1-(5'-phosphoribosyl)acetamidine <=> Aminoimidazole ribotide. ATP + 2-(Formamido)-N1-(5'-phosphoribosyl)acetamidine <=> ADP + Orthophosphate + Aminoimidazole ribotide (R04208, EC 6.3.3.1). Catalysed by phosphoribosylformylglycinamidine cyclo-ligase: purM (HU734_019155).
  Aminoimidazole ribotide <=> 5-Carboxyamino-1-(5-phospho-D-ribosyl)imidazole. ATP + Aminoimidazole ribotide + HCO3- <=> ADP + Orthophosphate + 5-Carboxyamino-1-(5-phospho-D-ribosyl)imidazole (R07404, EC 6.3.4.18). Catalysed by 5-(carboxyamino)imidazole ribonucleotide synthase: HU734_001190.
  5-Carboxyamino-1-(5-phospho-D-ribosyl)imidazole <=> 1-(5-Phospho-D-ribosyl)-5-amino-4-imidazolecarboxylate (R07405, EC 5.4.99.18). Catalysed by 5-(carboxyamino)imidazole ribonucleotide mutase: purE (HU734_001185).
  1-(5-Phospho-D-ribosyl)-5-amino-4-imidazolecarboxylate <=> 1-(5'-Phosphoribosyl)-5-amino-4-(N-succinocarboxamide)-imidazole. ATP + 1-(5-Phospho-D-ribosyl)-5-amino-4-imidazolecarboxylate + L-Aspartate <=> ADP + Orthophosphate + 1-(5'-Phosphoribosyl)-5-amino-4-(N-succinocarboxamide)-imidazole (R04591, EC 6.3.2.6). Catalysed by phosphoribosylaminoimidazole-succinocarboxamide synthase: HU734_007065.
  1-(5'-Phosphoribosyl)-5-amino-4-(N-succinocarboxamide)-imidazole <=> 1-(5'-Phosphoribosyl)-5-amino-4-imidazolecarboxamide. 1-(5'-Phosphoribosyl)-5-amino-4-(N-succinocarboxamide)-imidazole <=> Fumarate + 1-(5'-Phosphoribosyl)-5-amino-4-imidazolecarboxamide (R04559, EC 4.3.2.2). Catalysed by adenylosuccinate lyase: purB (HU734_016510).
  1-(5'-Phosphoribosyl)-5-amino-4-imidazolecarboxamide <=> 1-(5'-Phosphoribosyl)-5-formamido-4-imidazolecarboxamide. 10-Formyltetrahydrofolate + 1-(5'-Phosphoribosyl)-5-amino-4-imidazolecarboxamide <=> Tetrahydrofolate + 1-(5'-Phosphoribosyl)-5-formamido-4-imidazolecarboxamide (R04560, EC 2.1.2.3). Catalysed by phosphoribosylaminoimidazolecarboxamide formyltransferase / IMP cyclohydrolase: purH.
  5'-Phosphoribosylglycinamide <=> 5'-Phosphoribosyl-N-formylglycinamide. Formate + ATP + 5'-Phosphoribosylglycinamide <=> ADP + Orthophosphate + 5'-Phosphoribosyl-N-formylglycinamide (R06974, EC 6.3.1.21). Catalysed by phosphoribosylglycinamide formyltransferase 2: purT (HU734_020395).
  (2S,3S)-3-Hydroxy-2-methylbutanoyl-CoA <=> 2-Methylacetoacetyl-CoA. (2S,3S)-3-Hydroxy-2-methylbutanoyl-CoA + NAD+ <=> 2-Methylacetoacetyl-CoA + NADH + H+ (R04203, EC 1.1.1.35). Catalysed by 3-hydroxyacyl-CoA dehydrogenase / enoyl-CoA hydratase / 3-hydroxybutyryl-CoA epimerase / enoyl-CoA isomerase: fadB.
  (2S,3S)-3-Hydroxy-2-methylbutanoyl-CoA <=> 2-Methylbut-2-enoyl-CoA. (2S,3S)-3-Hydroxy-2-methylbutanoyl-CoA <=> 2-Methylbut-2-enoyl-CoA + H2O (R04204, EC 4.2.1.17). Catalysed by enoyl-CoA hydratase: HU734_009640, HU734_013980; 3-hydroxyacyl-CoA dehydrogenase / enoyl-CoA hydratase / 3-hydroxybutyryl-CoA epimerase / enoyl-CoA isomerase: fadB.
  2-Octaprenyl-6-methoxy-1,4-benzoquinone <=> 2-Octaprenyl-3-methyl-6-methoxy-1,4-benzoquinone. 2-Octaprenyl-6-methoxy-1,4-benzoquinone + S-Adenosyl-L-methionine <=> 2-Octaprenyl-3-methyl-6-methoxy-1,4-benzoquinone + S-Adenosyl-L-homocysteine (R04990). Catalysed by demethylmenaquinone methyltransferase / 2-methoxy-6-polyprenyl-1,4-benzoquinol methylase: ubiE.
  2-Octaprenyl-3-methyl-5-hydroxy-6-methoxy-1,4-benzoquinone <=> Ubiquinone-8. 2-Octaprenyl-3-methyl-5-hydroxy-6-methoxy-1,4-benzoquinone + S-Adenosyl-L-methionine <=> Ubiquinone-8 + S-Adenosyl-L-homocysteine (R05614, EC 2.1.1.64). Catalysed by 2-polyprenyl-6-hydroxyphenyl methylase / 3-demethylubiquinone-9 3-methyltransferase: ubiG.
  Tabtoxinine-beta-lactam <=> N1-Acetyl-tabtoxinine-beta-lactam. Acetyl-CoA + Tabtoxinine-beta-lactam <=> CoA + N1-Acetyl-tabtoxinine-beta-lactam (R10893, EC 2.3.1.-). Catalysed by acetyltransferase: HU734_003775.
  UDP-glucose <=> D-Glucose 1-phosphate. UTP + D-Glucose 1-phosphate <=> Diphosphate + UDP-glucose (R00289, EC 2.7.7.9). Catalysed by UTP--glucose-1-phosphate uridylyltransferase: galU (HU734_010680).
  D-Fructose <=> D-Fructose 6-phosphate. ATP + D-Fructose <=> ADP + D-Fructose 6-phosphate (R00760, EC 2.7.1.4). Catalysed by fructokinase: HU734_003155.
  (S)-3-Methyl-2-oxopentanoic acid + Enzyme N6-(lipoyl)lysine <=> [Dihydrolipoyllysine-residue (2-methylpropanoyl)transferase] S-(2-methylbutanoyl)dihydrolipoyllysine + CO2 (R04225, EC 1.2.4.4). Catalysed by 2-oxoisovalerate dehydrogenase E1 component subunit alpha: HU734_008350; 2-oxoisovalerate dehydrogenase E1 component subunit beta: HU734_008345.
  Enzyme N6-(dihydrolipoyl)lysine + NAD+ <=> Enzyme N6-(lipoyl)lysine + NADH + H+ (R07618, EC 1.8.1.4). Catalysed by dihydrolipoyl dehydrogenase: lpdA.

Other genes on the map:
  plsX (HU734_018225): phosphate acyltransferase PlsX [K03621; EC 2.3.1.274]
  HU734_014205: lysine N(6)-hydroxylase/L-ornithine N(5)-oxygenase family protein [K10531; EC 1.14.13.195, 1.14.13.196]
  aguB (HU734_021400): N-carbamoylputrescine amidase [K12251; EC 3.5.1.53]

Modules complete in this genome:
  Valine/isoleucine biosynthesis, pyruvate => valine / 2-oxobutanoate => isoleucine (M00019)
  Cysteine biosynthesis, serine => cysteine (M00021)
  Shikimate pathway, phosphoenolpyruvate + erythrose-4P => chorismate (M00022)
  Phenylalanine biosynthesis, chorismate => phenylpyruvate => phenylalanine (M00024)
  Tyrosine biosynthesis, chorismate => arogenate => tyrosine (M00040)
  Threonine biosynthesis, aspartate => homoserine => threonine (M00018)
  Leucine biosynthesis, 2-oxoisovalerate => 2-oxoisocaproate (M00432)
